A KEGG organism pathway
Organism: Brevibacillus sp. HD3.3A (Prokaryotes > Bacteria > Bacilli > Brevibacillus)
Projected from a reference pathway through KEGG orthologs, so not all of it need apply to this organism.
Only part of this genome's gene assignments is listed here. (part 2 of 5)

Reaction sequence 11 (genes listed for only part of it):
6) 2-C-Methyl-D-erythritol 2,4-cyclodiphosphate <=> 1-Hydroxy-2-methyl-2-butenyl 4-diphosphate. 2-C-Methyl-D-erythritol 2,4-cyclodiphosphate + 2 Reduced ferredoxin <=> 1-Hydroxy-2-methyl-2-butenyl 4-diphosphate + H2O + 2 Oxidized ferredoxin (R08689, EC 1.17.7.1). Catalysed by (E)-4-hydroxy-3-methylbut-2-enyl-diphosphate synthase: ispG (HP435_16755). Alternatively: 1-Hydroxy-2-methyl-2-butenyl 4-diphosphate + H2O + Oxidized flavodoxin <=> 2-C-Methyl-D-erythritol 2,4-cyclodiphosphate + Reduced flavodoxin (R10859, EC 1.17.7.3). Catalysed by (E)-4-hydroxy-3-methylbut-2-enyl-diphosphate synthase: ispG.
7) 1-Hydroxy-2-methyl-2-butenyl 4-diphosphate <=> Isopentenyl diphosphate. Reaction R05884.
8) Isopentenyl diphosphate <=> Dimethylallyl diphosphate (R01123, EC 5.3.3.2). Catalysed by isopentenyl-diphosphate Delta-isomerase: fni (HP435_12655).

Reaction sequence 12 (genes listed for only part of it):
1) Malonyl-[acyl-carrier protein] <=> Malonyl-[acp] methyl ester. S-Adenosyl-L-methionine + Malonyl-[acyl-carrier protein] <=> S-Adenosyl-L-homocysteine + Malonyl-[acp] methyl ester (R09543, EC 2.1.1.197). Catalysed by malonyl-CoA O-methyltransferase: bioC (HP435_26510).
2) Malonyl-[acp] methyl ester <=> 3-Ketoglutaryl-[acp] methyl ester. Malonyl-[acp] methyl ester + Malonyl-[acyl-carrier protein] <=> 3-Ketoglutaryl-[acp] methyl ester + CO2 + Acyl-carrier protein (R10115, EC 2.3.1.179). Catalysed by 3-oxoacyl-[acyl-carrier-protein] synthase II: fabF.
3) 3-Ketoglutaryl-[acp] methyl ester <=> 3-Hydroxyglutaryl-[acp] methyl ester. Reaction R10116.
4) 3-Hydroxyglutaryl-[acp] methyl ester <=> Enoylglutaryl-[acp] methyl ester. 3-Hydroxyglutaryl-[acp] methyl ester <=> Enoylglutaryl-[acp] methyl ester + H2O (R10117, EC 4.2.1.59). Catalysed by 3-hydroxyacyl-[acyl-carrier-protein] dehydratase: fabZ.
5) Enoylglutaryl-[acp] methyl ester <=> Glutaryl-[acp] methyl ester. Enoylglutaryl-[acp] methyl ester + NADPH + H+ <=> Glutaryl-[acp] methyl ester + NADP+ (R10118, EC 1.3.1.10). Catalysed by enoyl-[acyl-carrier protein] reductase I: fabI.
6) Glutaryl-[acp] methyl ester <=> 3-Ketopimeloyl-[acp] methyl ester. Glutaryl-[acp] methyl ester + Malonyl-[acyl-carrier protein] <=> 3-Ketopimeloyl-[acp] methyl ester + CO2 + Acyl-carrier protein (R10119, EC 2.3.1.179). Catalysed by 3-oxoacyl-[acyl-carrier-protein] synthase II: fabF.
7) 3-Ketopimeloyl-[acp] methyl ester <=> 3-Hydroxypimeloyl-[acp] methyl ester. Reaction R10120.
8) 3-Hydroxypimeloyl-[acp] methyl ester <=> Enoylpimeloyl-[acp] methyl ester. 3-Hydroxypimeloyl-[acp] methyl ester <=> Enoylpimeloyl-[acp] methyl ester + H2O (R10121, EC 4.2.1.59). Catalysed by 3-hydroxyacyl-[acyl-carrier-protein] dehydratase: fabZ.
9) Enoylpimeloyl-[acp] methyl ester <=> Pimeloyl-[acyl-carrier protein] methyl ester. Enoylpimeloyl-[acp] methyl ester + NADPH + H+ <=> Pimeloyl-[acyl-carrier protein] methyl ester + NADP+ (R10122, EC 1.3.1.10). Catalysed by enoyl-[acyl-carrier protein] reductase I: fabI.
10) Pimeloyl-[acyl-carrier protein] methyl ester <=> Pimeloyl-[acyl-carrier protein]. Reaction R09725.

Reaction sequence 13 (genes listed for only part of it):
1) 2-Oxoglutarate + Enzyme N6-(lipoyl)lysine => [Dihydrolipoyllysine-residue succinyltransferase] S-succinyldihydrolipoyllysine. Reaction R00621 then R03316 or R01700.
2) [Dihydrolipoyllysine-residue succinyltransferase] S-succinyldihydrolipoyllysine => Succinyl-CoA + Enzyme N6-(dihydrolipoyl)lysine. Reaction R02570.
3) Enzyme N6-(dihydrolipoyl)lysine <=> Enzyme N6-(lipoyl)lysine. Enzyme N6-(dihydrolipoyl)lysine + NAD+ <=> Enzyme N6-(lipoyl)lysine + NADH + H+ (R07618, EC 1.8.1.4). Catalysed by dihydrolipoyl dehydrogenase: lpdA (HP435_07515), lpdA (HP435_12250), lpdA (HP435_15400), lpdA (HP435_16140), lpdA (HP435_28100).
- Alternative to steps 1-2: 2-Oxoglutarate <=> Succinyl-CoA. 2 Reduced ferredoxin + Succinyl-CoA + CO2 + 2 H+ <=> 2 Oxidized ferredoxin + 2-Oxoglutarate + CoA (R01197, EC 1.2.7.11, 1.2.7.3). Catalysed by 2-oxoglutarate/2-oxoacid ferredoxin oxidoreductase subunit beta: HP435_16500.
4) Succinyl-CoA <=> Succinate. ATP + Succinate + CoA <=> ADP + Orthophosphate + Succinyl-CoA (R00405, EC 6.2.1.5). Catalysed by succinyl-CoA synthetase alpha subunit: sucD (HP435_17015); succinyl-CoA synthetase beta subunit: sucC (HP435_17020).
5) Succinate <=> Fumarate. Quinone + Succinate <=> Hydroquinone + Fumarate (R02164, EC 1.3.5.1). Catalysed by succinate dehydrogenase flavoprotein subunit: sdhA (HP435_08555); succinate dehydrogenase iron-sulfur subunit: sdhB (HP435_08560).
6) Fumarate <=> (S)-Malate. (S)-Malate <=> Fumarate + H2O (R01082, EC 4.2.1.2). Catalysed by fumarate hydratase, class I: HP435_11155; fumarate hydratase, class II: fumC (HP435_27505).
7) (S)-Malate <=> Oxaloacetate. (S)-Malate + NAD+ <=> Oxaloacetate + NADH + H+ (R00342, EC 1.1.1.37). Catalysed by malate dehydrogenase: mdh (HP435_06935), mdh (HP435_27150).

Reaction sequence 14:
1) Acetyl-CoA + Oxaloacetate <=> Citrate. Reaction R00351 (citZ), as in step 1 of reaction sequence 10.
2) Citrate <=> cis-Aconitate. Reaction R01325 (acnA), as in step 2 of reaction sequence 10.
3) cis-Aconitate <=> Isocitrate. Reaction R01900 (acnA), as in step 2 of reaction sequence 10.
4) Isocitrate <=> Glyoxylate. Isocitrate <=> Succinate + Glyoxylate (R00479, EC 4.1.3.1). Catalysed by isocitrate/methylisocitrate lyase: aceA (HP435_00255).
5) Acetyl-CoA + Glyoxylate <=> (S)-Malate. (S)-Malate + CoA <=> Acetyl-CoA + H2O + Glyoxylate (R00472, EC 2.3.3.9). Catalysed by malate synthase: aceB (HP435_00250).
6) (S)-Malate <=> Oxaloacetate. Reaction R00342 (mdh), as in step 7 of reaction sequence 13.

Reaction sequence 15 (genes listed for only part of it):
1) D-Fructose 6-phosphate <=> D-Glucosamine 6-phosphate. L-Glutamine + D-Fructose 6-phosphate <=> L-Glutamate + D-Glucosamine 6-phosphate (R00768, EC 2.6.1.16). Catalysed by glutamine---fructose-6-phosphate transaminase (isomerizing): glmS (HP435_01815), glmS (HP435_06765).
2) D-Glucosamine 6-phosphate <=> alpha-D-Glucosamine 1-phosphate. alpha-D-Glucosamine 1-phosphate <=> D-Glucosamine 6-phosphate (R02060, EC 5.4.2.10). Catalysed by phosphoglucosamine mutase: glmM (HP435_01810).
3) alpha-D-Glucosamine 1-phosphate <=> N-Acetyl-alpha-D-glucosamine 1-phosphate. Acetyl-CoA + alpha-D-Glucosamine 1-phosphate <=> CoA + N-Acetyl-alpha-D-glucosamine 1-phosphate (R05332, EC 2.3.1.157). Catalysed by bifunctional UDP-N-acetylglucosamine pyrophosphorylase / glucosamine-1-phosphate N-acetyltransferase: glmU (HP435_00740), glmU (HP435_06775).
4) N-Acetyl-alpha-D-glucosamine 1-phosphate <=> UDP-N-acetyl-alpha-D-glucosamine. UTP + N-Acetyl-alpha-D-glucosamine 1-phosphate <=> Diphosphate + UDP-N-acetyl-alpha-D-glucosamine (R00416, EC 2.7.7.23). Catalysed by bifunctional UDP-N-acetylglucosamine pyrophosphorylase / glucosamine-1-phosphate N-acetyltransferase: glmU.
5) UDP-N-acetyl-alpha-D-glucosamine <=> UDP-N-acetyl-3-(1-carboxyvinyl)-D-glucosamine. Reaction R00660.
6) UDP-N-acetyl-3-(1-carboxyvinyl)-D-glucosamine <=> UDP-N-acetylmuramate. UDP-N-acetylmuramate + NAD+ <=> UDP-N-acetyl-3-(1-carboxyvinyl)-D-glucosamine + NADH + H+ (R03191, EC 1.3.1.98). Catalysed by UDP-N-acetylmuramate dehydrogenase: murB (HP435_18195). Alternatively: UDP-N-acetylmuramate + NADP+ <=> UDP-N-acetyl-3-(1-carboxyvinyl)-D-glucosamine + NADPH + H+ (R03192, EC 1.3.1.98). Catalysed by UDP-N-acetylmuramate dehydrogenase: murB.

Reaction sequence 16 (genes listed for only part of it):
1) Oxaloacetate + Propanoyl-CoA <=> 2-Methylcitrate. 2-Methylcitrate + CoA <=> Propanoyl-CoA + Oxaloacetate + H2O (R00931, EC 2.3.3.5). Catalysed by 2-methylcitrate synthase: citZ.
2) 2-Methylcitrate <=> 2-Methyl-trans-aconitate. Reaction R11263.
3) 2-Methyl-trans-aconitate <=> (Z)-But-2-ene-1,2,3-tricarboxylate. Reaction R11264.
4) (Z)-But-2-ene-1,2,3-tricarboxylate <=> (2S,3R)-3-Hydroxybutane-1,2,3-tricarboxylate. (2S,3R)-3-Hydroxybutane-1,2,3-tricarboxylate <=> (Z)-But-2-ene-1,2,3-tricarboxylate + H2O (R04425, EC 4.2.1.99). Catalysed by aconitate hydratase A / 2-methylisocitrate dehydratase: acnA.
5) (2S,3R)-3-Hydroxybutane-1,2,3-tricarboxylate <=> Succinate. (2S,3R)-3-Hydroxybutane-1,2,3-tricarboxylate <=> Pyruvate + Succinate (R00409, EC 4.1.3.30). Catalysed by isocitrate/methylisocitrate lyase: aceA; methylisocitrate lyase: prpB (HP435_27995).
6) Succinate <=> Fumarate. Reaction R02164 (sdhA, sdhB), as in step 5 of reaction sequence 13.
7) Fumarate <=> (S)-Malate. Reaction R01082 (HP435_11155, fumC), as in step 6 of reaction sequence 13.
8) (S)-Malate <=> Oxaloacetate. Reaction R00342 (mdh), as in step 7 of reaction sequence 13.

Reaction sequence 17:
1) IMP <=> Xanthosine 5'-phosphate. IMP + NAD+ + H2O <=> Xanthosine 5'-phosphate + NADH + H+ (R01130, EC 1.1.1.205). Catalysed by IMP dehydrogenase: guaB (HP435_00220), HP435_03755.
2) Xanthosine 5'-phosphate <=> GMP. ATP + Xanthosine 5'-phosphate + Ammonia <=> AMP + Diphosphate + GMP (R01230, EC 6.3.5.2). Catalysed by GMP synthase (glutamine-hydrolysing): guaA (HP435_03300). Alternatively: ATP + Xanthosine 5'-phosphate + L-Glutamine + H2O <=> AMP + Diphosphate + GMP + L-Glutamate (R01231, EC 6.3.5.2). Catalysed by GMP synthase (glutamine-hydrolysing): guaA.
3) GMP <=> GDP. ATP + GMP <=> ADP + GDP (R00332, EC 2.7.4.8). Catalysed by guanylate kinase: gmk (HP435_17740).
4) GDP <=> GTP. ATP + GDP <=> ADP + GTP (R00330, EC 2.7.4.6). Catalysed by nucleoside-diphosphate kinase: ndk.

Reaction sequence 18:
1) D-Fructose 6-phosphate + D-Glyceraldehyde 3-phosphate <=> D-Erythrose 4-phosphate + D-Xylulose 5-phosphate (R01067, EC 2.2.1.1). Catalysed by transketolase: tkt (HP435_20760).
2) D-Erythrose 4-phosphate + D-Fructose 6-phosphate <=> Sedoheptulose 7-phosphate + D-Glyceraldehyde 3-phosphate. Sedoheptulose 7-phosphate + D-Glyceraldehyde 3-phosphate <=> D-Erythrose 4-phosphate + D-Fructose 6-phosphate (R08575, EC 2.2.1.2). Catalysed by transaldolase: fsa (HP435_26650).
3) Sedoheptulose 7-phosphate + D-Glyceraldehyde 3-phosphate <=> D-Ribose 5-phosphate + D-Xylulose 5-phosphate (R01641, EC 2.2.1.1). Catalysed by transketolase: tkt.
4) D-Xylulose 5-phosphate <=> D-Ribulose 5-phosphate. D-Ribulose 5-phosphate <=> D-Xylulose 5-phosphate (R01529, EC 5.1.3.1). Catalysed by ribulose-phosphate 3-epimerase: rpe (HP435_17685).
5) D-Ribulose 5-phosphate <=> D-Ribose 5-phosphate. D-Ribose 5-phosphate <=> D-Ribulose 5-phosphate (R01056, EC 5.3.1.6). Catalysed by ribose 5-phosphate isomerase B: rpiB (HP435_26565).

Reaction sequence 19:
1) Pantothenate <=> D-4'-Phosphopantothenate. ATP + Pantothenate <=> ADP + D-4'-Phosphopantothenate (R03018, EC 2.7.1.33). Catalysed by type I pantothenate kinase: coaA (HP435_06465).
2) D-4'-Phosphopantothenate <=> (R)-4'-Phosphopantothenoyl-L-cysteine. CTP + D-4'-Phosphopantothenate + L-Cysteine <=> CMP + Diphosphate + (R)-4'-Phosphopantothenoyl-L-cysteine (R04231, EC 6.3.2.5). Catalysed by phosphopantothenoylcysteine decarboxylase / phosphopantothenate---cysteine ligase: coaBC (HP435_17730).
3) (R)-4'-Phosphopantothenoyl-L-cysteine <=> Pantetheine 4'-phosphate. (R)-4'-Phosphopantothenoyl-L-cysteine <=> Pantetheine 4'-phosphate + CO2 (R03269, EC 4.1.1.36). Catalysed by phosphopantothenoylcysteine decarboxylase / phosphopantothenate---cysteine ligase: coaBC.
4) Pantetheine 4'-phosphate <=> Dephospho-CoA. ATP + Pantetheine 4'-phosphate <=> Diphosphate + Dephospho-CoA (R03035, EC 2.7.7.3). Catalysed by pantetheine-phosphate adenylyltransferase: coaD (HP435_17250).
5) Dephospho-CoA <=> CoA. ATP + Dephospho-CoA <=> ADP + CoA (R00130, EC 2.7.1.24). Catalysed by dephospho-CoA kinase: coaE (HP435_07015).

Reaction sequence 20:
1) Pimeloyl-[acyl-carrier protein] <=> 8-Amino-7-oxononanoate. Pimeloyl-[acyl-carrier protein] + L-Alanine <=> 8-Amino-7-oxononanoate + Acyl-carrier protein + CO2 (R10124, EC 2.3.1.47). Catalysed by 8-amino-7-oxononanoate synthase: bioF (HP435_26520).
2) New starting compound: Pimeloyl-CoA <=> 8-Amino-7-oxononanoate. Pimeloyl-CoA + L-Alanine <=> 8-Amino-7-oxononanoate + CoA + CO2 (R03210, EC 2.3.1.47). Catalysed by 8-amino-7-oxononanoate synthase: bioF.
3) 8-Amino-7-oxononanoate <=> 7,8-Diaminononanoate. S-Adenosyl-L-methionine + 8-Amino-7-oxononanoate <=> S-Adenosyl-4-methylthio-2-oxobutanoate + 7,8-Diaminononanoate (R03231, EC 2.6.1.62). Catalysed by adenosylmethionine---8-amino-7-oxononanoate aminotransferase: bioA (HP435_26535).
4) 7,8-Diaminononanoate <=> Dethiobiotin. ATP + 7,8-Diaminononanoate + CO2 <=> ADP + Orthophosphate + Dethiobiotin (R03182, EC 6.3.3.3). Catalysed by dethiobiotin synthetase: bioD (HP435_26530).
5) Dethiobiotin <=> Biotin. Dethiobiotin + Sulfur donor + 2 S-Adenosyl-L-methionine + 2 e- + 2 H+ <=> Biotin + 2 L-Methionine + 2 5'-Deoxyadenosine (R01078, EC 2.8.1.6). Catalysed by biotin synthase: bioB (HP435_26525).

Reaction sequence 21 (genes listed for only part of it):
1) L-Aspartate <=> 4-Phospho-L-aspartate. Reaction R00480.
2) 4-Phospho-L-aspartate <=> L-Aspartate 4-semialdehyde. Reaction R02291.
3) L-Aspartate 4-semialdehyde <=> (2S,4S)-4-Hydroxy-2,3,4,5-tetrahydrodipicolinate. L-Aspartate 4-semialdehyde + Pyruvate <=> (2S,4S)-4-Hydroxy-2,3,4,5-tetrahydrodipicolinate + H2O (R10147, EC 4.3.3.7). Catalysed by 4-hydroxy-tetrahydrodipicolinate synthase: dapA (HP435_16645).
4) (2S,4S)-4-Hydroxy-2,3,4,5-tetrahydrodipicolinate <=> 2,3,4,5-Tetrahydrodipicolinate. 2,3,4,5-Tetrahydrodipicolinate + NAD+ + H2O <=> (2S,4S)-4-Hydroxy-2,3,4,5-tetrahydrodipicolinate + NADH + H+ (R04198, EC 1.17.1.8). Catalysed by 4-hydroxy-tetrahydrodipicolinate reductase: dapB (HP435_12930). Alternatively: 2,3,4,5-Tetrahydrodipicolinate + NADP+ + H2O <=> (2S,4S)-4-Hydroxy-2,3,4,5-tetrahydrodipicolinate + NADPH + H+ (R04199, EC 1.17.1.8). Catalysed by 4-hydroxy-tetrahydrodipicolinate reductase: dapB.
5) 2,3,4,5-Tetrahydrodipicolinate <=> LL-2,6-Diaminoheptanedioate. Reaction R07613.
6) LL-2,6-Diaminoheptanedioate <=> meso-2,6-Diaminoheptanedioate (R02735, EC 5.1.1.7). Catalysed by diaminopimelate epimerase: dapF (HP435_19880).
7) meso-2,6-Diaminoheptanedioate <=> L-Lysine. Reaction R00451.

Reaction sequence 22 (genes listed for only part of it):
1) Uracil <=> 5,6-Dihydrouracil. 5,6-Dihydrouracil + NAD+ <=> Uracil + NADH + H+ (R00977, EC 1.3.1.1). Catalysed by dihydropyrimidine dehydrogenase (NAD+) subunit PreA: preA (HP435_15850).
2) 5,6-Dihydrouracil <=> 3-Ureidopropionate. 5,6-Dihydrouracil + H2O <=> 3-Ureidopropionate (R02269, EC 3.5.2.2). Catalysed by dihydropyrimidinase: hydA (HP435_15845).
3) 3-Ureidopropionate <=> beta-Alanine. Reaction R00905.
4) New starting compound: Thymine <=> (R)-5,6-Dihydrothymine. (R)-5,6-Dihydrothymine + NAD+ <=> Thymine + NADH + H+ (R11026, EC 1.3.1.1). Catalysed by dihydropyrimidine dehydrogenase (NAD+) subunit PreA: preA.
5) (R)-5,6-Dihydrothymine <=> (R)-3-Ureidoisobutyrate. (R)-5,6-Dihydrothymine + H2O <=> (R)-3-Ureidoisobutyrate (R03055, EC 3.5.2.2). Catalysed by dihydropyrimidinase: hydA.
6) (R)-3-Ureidoisobutyrate <=> (R)-3-Amino-2-methylpropanoate. Reaction R04666.

Reaction sequence 23:
1) 3-Methyl-2-oxobutanoic acid + Acetyl-CoA <=> alpha-Isopropylmalate. alpha-Isopropylmalate + CoA <=> Acetyl-CoA + 3-Methyl-2-oxobutanoic acid + H2O (R01213, EC 2.3.3.13). Catalysed by 2-isopropylmalate synthase: cimA (HP435_21075).
2) alpha-Isopropylmalate => (2R,3S)-3-Isopropylmalate. alpha-Isopropylmalate <=> 2-Isopropylmaleate + H2O (R03968, EC 4.2.1.33). Catalysed by 3-isopropylmalate/(R)-2-methylmalate dehydratase large subunit: leuC (HP435_13115); 3-isopropylmalate/(R)-2-methylmalate dehydratase small subunit: leuD (HP435_13110). Then: (2R,3S)-3-Isopropylmalate <=> 2-Isopropylmaleate + H2O (R04001, EC 4.2.1.33). Catalysed by 3-isopropylmalate/(R)-2-methylmalate dehydratase large subunit: leuC; 3-isopropylmalate/(R)-2-methylmalate dehydratase small subunit: leuD.
3) (2R,3S)-3-Isopropylmalate <=> 4-Methyl-2-oxopentanoate. (2R,3S)-3-Isopropylmalate + NAD+ <=> (2S)-2-Isopropyl-3-oxosuccinate + NADH + H+ (R04426, EC 1.1.1.85). Catalysed by 3-isopropylmalate dehydrogenase: leuB (HP435_08210). Then: 4-Methyl-2-oxopentanoate + CO2 <=> (2S)-2-Isopropyl-3-oxosuccinate (R01652). Non-enzymatic.

Reaction sequence 24 (genes listed for only part of it):
1) UDP <=> dUDP. Reaction R02018 (nrdE, nrdF), as in step 7 of reaction sequence 7.
2) dUDP <=> dUTP. Reaction R02331 (ndk), as in step 8 of reaction sequence 7.
3) dUTP <=> dUMP. Reaction R02100.
4) dUMP <=> dTMP. Reaction R02101 or R06613.
5) dTMP <=> dTDP. ATP + dTMP <=> ADP + dTDP (R02094, EC 2.7.4.9). Catalysed by dTMP kinase: tmk (HP435_00630).
6) dTDP <=> dTTP. ATP + dTDP <=> ADP + dTTP (R02093, EC 2.7.4.6). Catalysed by nucleoside-diphosphate kinase: ndk.

Reaction sequence 25:
1) 5-(2-Hydroxyethyl)-4-methylthiazole <=> 4-Methyl-5-(2-phosphooxyethyl)thiazole. ATP + 5-(2-Hydroxyethyl)-4-methylthiazole <=> ADP + 4-Methyl-5-(2-phosphooxyethyl)thiazole (R04448, EC 2.7.1.50). Catalysed by hydroxyethylthiazole kinase: thiM (HP435_18740).
2) New starting compound: 4-Amino-5-hydroxymethyl-2-methylpyrimidine <=> 4-Amino-2-methyl-5-(phosphooxymethyl)pyrimidine. ATP + 4-Amino-5-hydroxymethyl-2-methylpyrimidine <=> ADP + 4-Amino-2-methyl-5-(phosphooxymethyl)pyrimidine (R03471, EC 2.7.1.49). Catalysed by hydroxymethylpyrimidine/phosphomethylpyrimidine kinase: thiD (HP435_11000).
3) 4-Amino-2-methyl-5-(phosphooxymethyl)pyrimidine <=> 4-Amino-5-hydroxymethyl-2-methylpyrimidine diphosphate. ATP + 4-Amino-2-methyl-5-(phosphooxymethyl)pyrimidine <=> ADP + 4-Amino-5-hydroxymethyl-2-methylpyrimidine diphosphate (R04509, EC 2.7.4.7). Catalysed by hydroxymethylpyrimidine/phosphomethylpyrimidine kinase: thiD.
4) 4-Amino-5-hydroxymethyl-2-methylpyrimidine diphosphate + 4-Methyl-5-(2-phosphooxyethyl)thiazole <=> Thiamin monophosphate. 4-Amino-5-hydroxymethyl-2-methylpyrimidine diphosphate + 4-Methyl-5-(2-phosphooxyethyl)thiazole <=> Diphosphate + Thiamin monophosphate (R03223, EC 2.5.1.3). Catalysed by thiamine-phosphate pyrophosphorylase: thiE (HP435_15770).

Reaction sequence 26 (genes listed for only part of it):
1) IMP <=> N6-(1,2-Dicarboxyethyl)-AMP. Reaction R01135.
2) N6-(1,2-Dicarboxyethyl)-AMP <=> AMP. N6-(1,2-Dicarboxyethyl)-AMP <=> Fumarate + AMP (R01083, EC 4.3.2.2). Catalysed by adenylosuccinate lyase: purB.
3) AMP <=> ADP. ATP + AMP <=> 2 ADP (R00127, EC 2.7.4.3). Catalysed by adenylate kinase: HP435_01600.
4) ADP <=> ATP. ATP + NDP <=> ADP + Nucleoside triphosphate (R00331, EC 2.7.4.6). Catalysed by nucleoside-diphosphate kinase: ndk.

Reaction sequence 27 (genes listed for only part of it):
1) L-Histidine <=> Urocanate. L-Histidine <=> Urocanate + Ammonia (R01168, EC 4.3.1.3). Catalysed by histidine ammonia-lyase: hutH (HP435_11080).
2) Urocanate <=> 4-Imidazolone-5-propanoate. 4-Imidazolone-5-propanoate <=> Urocanate + H2O (R02914, EC 4.2.1.49). Catalysed by urocanate hydratase: hutU (HP435_20415).
3) 4-Imidazolone-5-propanoate <=> N-Formimino-L-glutamate. 4-Imidazolone-5-propanoate + H2O <=> N-Formimino-L-glutamate (R02288, EC 3.5.2.7). Catalysed by imidazolonepropionase: hutI (HP435_20410).
4) N-Formimino-L-glutamate <=> N-Formyl-L-glutamate. Reaction R02286.
5) N-Formyl-L-glutamate <=> L-Glutamate. Reaction R00525.

Reaction sequence 28 (genes listed for only part of it):
1) L-Valine <=> 3-Methyl-2-oxobutanoic acid. Reaction R01214.
2) 3-Methyl-2-oxobutanoic acid <=> 2-Dehydropantoate. 5,10-Methylenetetrahydrofolate + 3-Methyl-2-oxobutanoic acid + H2O <=> Tetrahydrofolate + 2-Dehydropantoate (R01226, EC 2.1.2.11). Catalysed by 3-methyl-2-oxobutanoate hydroxymethyltransferase: panB (HP435_12960).
3) 2-Dehydropantoate <=> (R)-Pantoate. Reaction R02472.
4) New starting compound: L-Aspartate <=> beta-Alanine. L-Aspartate <=> beta-Alanine + CO2 (R00489, EC 4.1.1.11). Catalysed by aspartate 1-decarboxylase: HP435_14625.
5) (R)-Pantoate + beta-Alanine <=> Pantothenate. ATP + (R)-Pantoate + beta-Alanine <=> AMP + Diphosphate + Pantothenate (R02473, EC 6.3.2.1). Catalysed by pantoate--beta-alanine ligase: panC (HP435_12965).

Reaction sequence 29:
1) Carbamoyl phosphate + L-Ornithine <=> L-Citrulline. Carbamoyl phosphate + L-Ornithine <=> Orthophosphate + L-Citrulline (R01398, EC 2.1.3.3). Catalysed by ornithine carbamoyltransferase: argF (HP435_25945).
2) L-Citrulline + L-Aspartate <=> N-(L-Arginino)succinate. ATP + L-Citrulline + L-Aspartate <=> AMP + Diphosphate + N-(L-Arginino)succinate (R01954, EC 6.3.4.5). Catalysed by argininosuccinate synthase: HP435_25935.
3) N-(L-Arginino)succinate <=> L-Arginine + Fumarate. N-(L-Arginino)succinate <=> Fumarate + L-Arginine (R01086, EC 4.3.2.1). Catalysed by argininosuccinate lyase: argH (HP435_21840), argH (HP435_25390), argH (HP435_25930).

Reaction sequence 30:
1) L-Serine <=> O-Acetyl-L-serine. L-Serine + Acetyl-CoA <=> O-Acetyl-L-serine + CoA (R00586, EC 2.3.1.30). Catalysed by serine O-acetyltransferase: cysE (HP435_01375).
2) O-Acetyl-L-serine + Hydrogen sulfide <=> L-Cysteine. O-Acetyl-L-serine + Hydrogen sulfide <=> L-Cysteine + Acetate (R00897, EC 2.5.1.47). Catalysed by cysteine synthase: cysK (HP435_01210), cysK (HP435_09115).

Reaction sequence 31 (genes listed for only part of it):
1) Phosphatidate <=> CDP-diacylglycerol. Reaction R01799.
2) CDP-diacylglycerol <=> Phosphatidylserine. CDP-diacylglycerol + L-Serine <=> CMP + Phosphatidylserine (R01800, EC 2.7.8.8). Catalysed by CDP-diacylglycerol---serine O-phosphatidyltransferase: pssA (HP435_01345).
3) Phosphatidylserine <=> Phosphatidylethanolamine. Phosphatidylserine <=> Phosphatidylethanolamine + CO2 (R02055, EC 4.1.1.65). Catalysed by phosphatidylserine decarboxylase: asd (HP435_03845).

Reaction sequence 32 (genes listed for only part of it):
1) Octanoyl-[acp] <=> [Glycine cleavage system H]-N6-octanoyl-L-lysine. Octanoyl-[acp] + Glycine cleavage system H <=> [Glycine cleavage system H]-N6-octanoyl-L-lysine + Acyl-carrier protein (R12428, EC 2.3.1.181). Catalysed by lipoyl(octanoyl) transferase: HP435_11935.
2) [Glycine cleavage system H]-N6-octanoyl-L-lysine <=> Dihydrolipoylprotein. [Glycine cleavage system H]-N6-octanoyl-L-lysine + [Fe-S] cluster scaffold protein carrying a [4Fe-4S]2+ cluster + 2 S-Adenosyl-L-methionine + 2 Reduced [2Fe-2S] ferredoxin + 8 H+ <=> Dihydrolipoylprotein + [Fe-S] cluster scaffold protein + 2 Hydrogen sulfide + 4 Fe2+ + 2 L-Methionine + 2 5'-Deoxyadenosine + 2 Oxidized [2Fe-2S] ferredoxin (R12424, EC 2.8.1.8). Catalysed by lipoyl synthase: lipA (HP435_07555), lipA (HP435_23430).
3) Dihydrolipoylprotein <=> Enzyme N6-(dihydrolipoyl)lysine. Reaction R12432.

Reaction sequence 33 (genes listed for only part of it):
1) D-Fructose 6-phosphate <=> D-Mannose 6-phosphate. Reaction R00772.
2) D-Mannose 6-phosphate <=> D-Mannose 1-phosphate (R01818, EC 5.4.2.8). Catalysed by mannose-1-phosphate guanylyltransferase / phosphomannomutase: HP435_17985.
3) D-Mannose 1-phosphate <=> GDP-mannose. GTP + D-Mannose 1-phosphate <=> Diphosphate + GDP-mannose (R00885, EC 2.7.7.13). Catalysed by mannose-1-phosphate guanylyltransferase / phosphomannomutase: HP435_17985.

Reaction sequence 34 (genes listed for only part of it):
1) beta-D-Glucose 6-phosphate <=> D-Glucono-1,5-lactone 6-phosphate. beta-D-Glucose 6-phosphate + NADP+ <=> D-Glucono-1,5-lactone 6-phosphate + NADPH + H+ (R02736, EC 1.1.1.363, 1.1.1.49). Catalysed by glucose-6-phosphate 1-dehydrogenase: zwf (HP435_17875). Alternatively: beta-D-Glucose 6-phosphate + NAD+ <=> D-Glucono-1,5-lactone 6-phosphate + NADH + H+ (R10907, EC 1.1.1.363). Catalysed by glucose-6-phosphate 1-dehydrogenase: zwf.
2) D-Glucono-1,5-lactone 6-phosphate <=> 6-Phospho-D-gluconate. Reaction R02035.
3) 6-Phospho-D-gluconate <=> D-Ribulose 5-phosphate. 6-Phospho-D-gluconate + NADP+ <=> D-Ribulose 5-phosphate + CO2 + NADPH + H+ (R01528, EC 1.1.1.44). Catalysed by 6-phosphogluconate dehydrogenase: gnd (HP435_15535). Alternatively: 6-Phospho-D-gluconate + NAD+ <=> D-Ribulose 5-phosphate + CO2 + NADH + H+ (R10221, EC 1.1.1.343). Catalysed by 6-phosphogluconate dehydrogenase: gnd.
4) D-Ribulose 5-phosphate <=> D-Xylulose 5-phosphate. Reaction R01529 (rpe), as in step 4 of reaction sequence 18.
5) From the product of step 3: D-Ribulose 5-phosphate <=> D-Ribose 5-phosphate. Reaction R01056 (rpiB), as in step 5 of reaction sequence 18.
6) D-Ribose 5-phosphate + D-Xylulose 5-phosphate <=> Sedoheptulose 7-phosphate + D-Glyceraldehyde 3-phosphate. Reaction R01641 (tkt), as in step 3 of reaction sequence 18.
7) Sedoheptulose 7-phosphate + D-Glyceraldehyde 3-phosphate <=> D-Erythrose 4-phosphate + D-Fructose 6-phosphate. Reaction R08575 (fsa), as in step 2 of reaction sequence 18.
8) D-Erythrose 4-phosphate + D-Xylulose 5-phosphate <=> D-Fructose 6-phosphate + D-Glyceraldehyde 3-phosphate. Reaction R01067 (tkt), as in step 1 of reaction sequence 18.
9) D-Fructose 6-phosphate <=> alpha-D-Glucose 6-phosphate. Reaction R13199 (HP435_04675), as in step 2 of reaction sequence 3.
10) alpha-D-Glucose 6-phosphate <=> beta-D-Glucose 6-phosphate (R02739, EC 5.3.1.9). Catalysed by glucose-6-phosphate isomerase: HP435_04675.

Reaction sequence 35 (genes listed for only part of it):
1) Acetyl-CoA <=> Pyruvate. 2 Reduced ferredoxin + Acetyl-CoA + CO2 + 2 H+ <=> 2 Oxidized ferredoxin + Pyruvate + CoA (R01196, EC 1.2.7.11). Catalysed by 2-oxoglutarate/2-oxoacid ferredoxin oxidoreductase subunit beta: HP435_16500.
2) Pyruvate <=> Phosphoenolpyruvate. Reaction R00199 or R00206.
3) Phosphoenolpyruvate <=> Oxaloacetate. Reaction R00345.
- Alternative to steps 2-3: Pyruvate <=> Oxaloacetate. ATP + Pyruvate + HCO3- <=> ADP + Orthophosphate + Oxaloacetate (R00344, EC 6.4.1.1). Catalysed by pyruvate carboxylase: pyc (HP435_19665).
4) Oxaloacetate <=> (S)-Malate. Reaction R00342 (mdh), as in step 7 of reaction sequence 13.
5) (S)-Malate <=> Fumarate. Reaction R01082 (HP435_11155, fumC), as in step 6 of reaction sequence 13.
6) Fumarate <=> Succinate. Reaction R02164 (sdhA, sdhB), as in step 5 of reaction sequence 13.
7) Succinate <=> Succinyl-CoA. Reaction R00405 (sucD, sucC), as in step 4 of reaction sequence 13.
8) Succinyl-CoA <=> 2-Oxoglutarate. Reaction R01197 (HP435_16500), as in the alternative to steps 1-2 of reaction sequence 13.
9) 2-Oxoglutarate <=> Isocitrate. Reaction R00267 (icd), as in step 3 of reaction sequence 10.
10) Isocitrate <=> cis-Aconitate. Reaction R01900 (acnA), as in step 2 of reaction sequence 10.
11) cis-Aconitate <=> Citrate. Reaction R01325 (acnA), as in step 2 of reaction sequence 10.
12) Citrate <=> (3S)-Citryl-CoA. Reaction R01322.
13) (3S)-Citryl-CoA <=> Oxaloacetate + Acetyl-CoA. Reaction R00354.

Reaction sequence 36 (genes listed for only part of it):
1) GTP <=> Formamidopyrimidine nucleoside triphosphate. Reaction R00428 (folE), as in step 1 of reaction sequence 8.
2) Formamidopyrimidine nucleoside triphosphate <=> 2,5-Diaminopyrimidine nucleoside triphosphate. Reaction R05046 (folE), as in step 2 of reaction sequence 8.
3) 2,5-Diaminopyrimidine nucleoside triphosphate <=> 2,5-Diamino-6-(5'-triphosphoryl-3',4'-trihydroxy-2'-oxopentyl)-amino-4-oxopyrimidine. Reaction R05048 (folE), as in step 3 of reaction sequence 8.
4) 2,5-Diamino-6-(5'-triphosphoryl-3',4'-trihydroxy-2'-oxopentyl)-amino-4-oxopyrimidine <=> 7,8-Dihydroneopterin 3'-triphosphate. Reaction R04639 (folE), as in step 4 of reaction sequence 8.
5) 7,8-Dihydroneopterin 3'-triphosphate <=> Dihydroneopterin phosphate. Reaction R04638.
6) Dihydroneopterin phosphate <=> 7,8-Dihydroneopterin. Reaction R04621.
- Alternative to steps 5-6: 7,8-Dihydroneopterin 3'-triphosphate <=> 7,8-Dihydroneopterin. 7,8-Dihydroneopterin 3'-triphosphate + 3 H2O <=> 7,8-Dihydroneopterin + 3 Orthophosphate (R04620, EC 3.1.3.1). Catalysed by alkaline phosphatase: HP435_24720.
7) 7,8-Dihydroneopterin <=> 6-(Hydroxymethyl)-7,8-dihydropterin. 7,8-Dihydroneopterin <=> Glycolaldehyde + 6-(Hydroxymethyl)-7,8-dihydropterin (R03504, EC 4.1.2.25). Catalysed by 7,8-dihydroneopterin aldolase/epimerase/oxygenase: folB (HP435_01250).
8) 6-(Hydroxymethyl)-7,8-dihydropterin <=> 6-Hydroxymethyl-7,8-dihydropterin diphosphate. ATP + 6-(Hydroxymethyl)-7,8-dihydropterin <=> AMP + 6-Hydroxymethyl-7,8-dihydropterin diphosphate (R03503, EC 2.7.6.3). Catalysed by 2-amino-4-hydroxy-6-hydroxymethyldihydropteridine diphosphokinase: folK (HP435_01255).
9) From the product of step 7: 6-(Hydroxymethyl)-7,8-dihydropterin <=> Dihydropteroate. 6-(Hydroxymethyl)-7,8-dihydropterin + 4-Aminobenzoate <=> Dihydropteroate + H2O (R03066, EC 2.5.1.15). Catalysed by dihydropteroate synthase: folP (HP435_01245).

The pathway described above: Metabolic pathways - Brevibacillus sp. HD3.3A
KEGG pathway breh01100
